One subsystem of 1283.980 (emmamglass/PATHGENN), a genome-scale metabolic model of Staphylococcus haemolyticus: 3 reactions and 6 genes.
The model file names no subsystems; reactions are grouped by the subsystem or pathway that their identifiers have in BiGG, VMH, KEGG or MetaCyc, so a group may be only a fragment of its pathway.
Gene identifiers with a prefix, such as sha:SH0547, appear to be sequence matches in KEGG and can belong to other species.

1. D-Glucuronolactone:NAD+ oxidoreductase, EC 1.2.1.3
   Glucurone + 2 H2O + NAD ⇌ D-Glucarate + NADH + 3 H+  (cytosol)
   Genes: sha:SH0547 or shh:ShL2_02157 or sha:SH1033 or sha:SH0913

2. rxn07486, EC 2.7.1.69
   L-Ascorbate + Protein N-pros-phosphohistidine ⇌ L-Ascorbate 6-phosphate + Protein histidine  (cytosol)
   Genes: anm:GFC28_739

3. L-Gulono-1,4-lactone lactonohydrolase, EC 3.1.1.17, 3.1.1.25
   L-Gulonolactone + H2O ⇌ Gulonate + H+  (cytosol)
   Genes: lyg:C1N55_02070

Genes: sha:SH0547, shh:ShL2_02157, sha:SH1033, sha:SH0913, anm:GFC28_739, lyg:C1N55_02070

Subsystem: Ascorbate and aldarate metabolism